metaCycRxns (SysBioChalmers/RAVEN): limonene degradation III (to perillate)
Organism: an organism or community that the file does not name
3 reactions.

- (+)-Limonene + NADH + O2 + H+ → (+)-perillyl alcohol + NAD + H2O. D-limonene 7-hydroxylase, no gene assigned. PMID 12743755.
- (+)-perillyl alcohol + NAD → (+)-perillyl aldehyde + NADH + H+. RXN-15824 (EC 1.1.1.144), no gene assigned.
- (+)-perillyl aldehyde + NADH + O2 → (+)-perillate + NAD + H2O. RXN-11462, no gene assigned. PMID 6076233.